Mergem of draft translated to metanetx (mergem v1.1.0) (natJimenez/eukaryo_methods): Reactions with no subsystem (part 39 of 49)
Organism: an organism or community that the file does not name
3555 reactions and 4298 genes.

2928. ribonucleoside triphosphate phosphatase (MNXR101933~)
   H2O + UTP => H+ + phosphate + UDP  (cytosol)
   Genes: gp_EGV__NINE____TWO____ZERO____FOUR____SEVEN______FOUR____SIX______ONE__ or gp_EGW__ZERO____FOUR____NINE____EIGHT____ZERO______FOUR____SIX______ONE__ or gp_EGV__NINE____FIVE____SEVEN____TWO____ONE______FOUR____SIX______ONE__ or gp_EGV__NINE____SIX____ONE____SEVEN____FOUR______FOUR____SIX______ONE__ or gp_EGW__ZERO____ZERO____TWO____FIVE____FIVE______FOUR____SIX______ONE__ or gp_EGV__NINE____NINE____SEVEN____FIVE____THREE______FOUR____SIX______ONE__ or gp_EGW__ZERO____SEVEN____FIVE____NINE____EIGHT______FOUR____SIX______ONE__ or gp_EGW__ZERO____FOUR____SIX____FIVE____FIVE______FOUR____SIX______ONE__ or gp_EGW__ONE____TWO____NINE____SIX____TWO______FOUR____SIX______ONE__ or gp_EGW__ONE____FOUR____THREE____THREE____ZERO______FOUR____SIX______ONE__ or gp_EGW__ZERO____SIX____SEVEN____TWO____FIVE______FOUR____SIX______ONE__ or gp_EGV__NINE____ONE____SEVEN____ZERO____TWO______FOUR____SIX______ONE__ or gp_EGV__NINE____ONE____TWO____SEVEN____FOUR______FOUR____SIX______ONE__ or gp_EGW__ZERO____NINE____ONE____TWO____EIGHT______FOUR____SIX______ONE__ or gp_EGW__ZERO____SEVEN____FOUR____NINE____ZERO______FOUR____SIX______ONE__ or gp_EGW__ZERO____THREE____ONE____ONE____ZERO______FOUR____SIX______ONE__ or gp_EGW__ONE____ZERO____EIGHT____SIX____SIX______FOUR____SIX______ONE__ or gp_EGW__ONE____ZERO____FIVE____SEVEN____SIX______FOUR____SIX______ONE__ or gp_EGW__ZERO____EIGHT____SIX____NINE____FIVE______FOUR____SIX______ONE__ or gp_EGW__ONE____FOUR____SIX____FOUR____SIX______FOUR____SIX______ONE__ or gp_EGV__NINE____EIGHT____ONE____SEVEN____SEVEN______FOUR____SIX______ONE__ or gp_EGW__ZERO____SIX____SEVEN____NINE____THREE______FOUR____SIX______ONE__ or gp_EGV__NINE____EIGHT____SIX____SIX____ONE______FOUR____SIX______ONE__ or gp_EGW__ZERO____EIGHT____ONE____FIVE____NINE______FOUR____SIX______ONE__ or gp_EGW__ZERO____TWO____TWO____FOUR____EIGHT______FOUR____SIX______ONE__ or gp_EGW__ZERO____TWO____NINE____ZERO____FIVE______FOUR____SIX______ONE__ or gp_EGV__NINE____TWO____NINE____ZERO____FOUR______FOUR____SIX______ONE__ or gp_EGW__ONE____FOUR____NINE____FIVE____NINE______FOUR____SIX______ONE__ or gp_EGW__ONE____ONE____FIVE____TWO____EIGHT______FOUR____SIX______ONE__ or gp_EGW__ONE____TWO____SEVEN____NINE____FOUR______FOUR____SIX______ONE__ or gp_EGV__NINE____EIGHT____ZERO____ZERO____FOUR______FOUR____SIX______ONE__ or gp_EGW__ZERO____ONE____TWO____EIGHT____EIGHT______FOUR____SIX______ONE__ or gp_EGW__ZERO____FIVE____SIX____SIX____ONE______FOUR____SIX______ONE__ or gp_EGW__ONE____TWO____FOUR____NINE____ZERO______FOUR____SIX______ONE__ or gp_EGW__ONE____THREE____FOUR____NINE____FOUR______FOUR____SIX______ONE__ or gp_EGV__NINE____SEVEN____THREE____NINE____THREE______FOUR____SIX______ONE__ or gp_EGW__ONE____ONE____SEVEN____EIGHT____FIVE______FOUR____SIX______ONE__ or gp_EGW__ONE____FOUR____SIX____SIX____FOUR______FOUR____SIX______ONE__ or gp_EGW__ZERO____SIX____FIVE____FOUR____FOUR______FOUR____SIX______ONE__ or gp_EGV__NINE____THREE____FIVE____ZERO____SEVEN______FOUR____SIX______ONE__ or gp_EGW__ZERO____NINE____SEVEN____SEVEN____SEVEN______FOUR____SIX______ONE__ or gp_EGW__ONE____ONE____SIX____ONE____EIGHT______FOUR____SIX______ONE__ or gp_EGW__ONE____ONE____TWO____FIVE____FOUR______FOUR____SIX______ONE__ or gp_EGV__NINE____ONE____SEVEN____EIGHT____EIGHT______FOUR____SIX______ONE__ or gp_EGW__ONE____FOUR____ZERO____SIX____TWO______FOUR____SIX______ONE__ or gp_EGV__NINE____FOUR____SIX____ONE____NINE______FOUR____SIX______ONE__ or gp_EGV__NINE____TWO____SIX____SIX____FIVE______FOUR____SIX______ONE__ or gp_EGW__ZERO____NINE____TWO____TWO____NINE______FOUR____SIX______ONE__ or gp_EGW__ZERO____NINE____ZERO____ONE____SEVEN______FOUR____SIX______ONE__ or gp_EGW__ZERO____EIGHT____THREE____TWO____SIX______FOUR____SIX______ONE__ or gp_EGV__NINE____FIVE____TWO____SEVEN____SEVEN______FOUR____SIX______ONE__ or gp_EGW__ZERO____FOUR____TWO____SEVEN____EIGHT______FOUR____SIX______ONE__ or gp_EGW__ZERO____SEVEN____EIGHT____FIVE____EIGHT______FOUR____SIX______ONE__ or gp_EGW__ONE____FOUR____SIX____ONE____ZERO______FOUR____SIX______ONE__ or gp_EGV__NINE____EIGHT____SEVEN____ZERO____FIVE______FOUR____SIX______ONE__ or gp_EGV__NINE____FIVE____FIVE____SIX____FOUR______FOUR____SIX______ONE__ or gp_EGV__NINE____SEVEN____NINE____TWO____SEVEN______FOUR____SIX______ONE__ or gp_EGV__NINE____NINE____EIGHT____SEVEN____FOUR______FOUR____SIX______ONE__ or gp_EGV__NINE____ONE____SEVEN____EIGHT____THREE______FOUR____SIX______ONE__ or gp_EGW__ONE____FOUR____FIVE____FOUR____NINE______FOUR____SIX______ONE__ or gp_EGW__ONE____THREE____FOUR____ZERO____EIGHT______FOUR____SIX______ONE__ or gp_EGW__ZERO____ZERO____FIVE____FOUR____SIX______FOUR____SIX______ONE__ or gp_EGW__ZERO____ZERO____SEVEN____ONE____FOUR______FOUR____SIX______ONE__ or gp_EGW__ZERO____THREE____SEVEN____ONE____SIX______FOUR____SIX______ONE__ or gp_EGW__ZERO____ONE____TWO____ZERO____FOUR______FOUR____SIX______ONE__ or gp_EGV__NINE____NINE____TWO____FIVE____FOUR______FOUR____SIX______ONE__ or gp_EGW__ZERO____EIGHT____ONE____ZERO____NINE______FOUR____SIX______ONE__ or gp_EGV__NINE____FOUR____ONE____NINE____EIGHT______FOUR____SIX______ONE__ or gp_EGV__NINE____TWO____SIX____NINE____SIX______FOUR____SIX______ONE__ or gp_EGW__ZERO____ZERO____EIGHT____ONE____ONE______FOUR____SIX______ONE__ or gp_EGV__NINE____SEVEN____ZERO____SIX____ZERO______FOUR____SIX______ONE__ or gp_EGV__NINE____ONE____TWO____SEVEN____NINE______FOUR____SIX______ONE__ or gp_EGV__NINE____FOUR____EIGHT____EIGHT____ZERO______FOUR____SIX______ONE__ or gp_EGV__NINE____TWO____THREE____SEVEN____NINE______FOUR____SIX______ONE__ or gp_EGW__ZERO____TWO____TWO____ZERO____FIVE______FOUR____SIX______ONE__ or gp_EGW__ZERO____SIX____SIX____FOUR____SEVEN______FOUR____SIX______ONE__ or gp_EGW__ZERO____ONE____ONE____EIGHT____FIVE______FOUR____SIX______ONE__ or gp_EGW__ONE____FOUR____ZERO____EIGHT____ONE______FOUR____SIX______ONE__ or gp_EGV__NINE____NINE____EIGHT____FOUR____FOUR______FOUR____SIX______ONE__ or gp_EGW__ONE____TWO____TWO____EIGHT____THREE______FOUR____SIX______ONE__ or gp_EGV__NINE____SIX____TWO____TWO____THREE______FOUR____SIX______ONE__ or gp_EGW__ONE____ZERO____EIGHT____THREE____SEVEN______FOUR____SIX______ONE__ or gp_EGW__ZERO____TWO____FOUR____NINE____EIGHT______FOUR____SIX______ONE__ or gp_EGV__NINE____FOUR____NINE____TWO____EIGHT______FOUR____SIX______ONE__ or gp_EGW__ZERO____FOUR____FIVE____FOUR____ONE______FOUR____SIX______ONE__ or gp_EGW__ZERO____SEVEN____EIGHT____NINE____ZERO______FOUR____SIX______ONE__ or gp_EGW__ZERO____EIGHT____SIX____FOUR____ONE______FOUR____SIX______ONE__ or gp_EGW__ZERO____EIGHT____SEVEN____FOUR____NINE______FOUR____SIX______ONE__ or gp_EGV__NINE____EIGHT____NINE____THREE____SEVEN______FOUR____SIX______ONE__ or gp_EGW__ZERO____SIX____TWO____SEVEN____SEVEN______FOUR____SIX______ONE__ or gp_EGW__ZERO____FOUR____TWO____SIX____THREE______FOUR____SIX______ONE__ or gp_EGW__ONE____ZERO____TWO____TWO____SIX______FOUR____SIX______ONE__ or gp_EGW__ONE____ZERO____EIGHT____FIVE____SEVEN______FOUR____SIX______ONE__ or gp_EGV__NINE____THREE____SEVEN____EIGHT____FIVE______FOUR____SIX______ONE__ or gp_EGW__ZERO____SIX____THREE____NINE____NINE______FOUR____SIX______ONE__ or gp_EGW__ZERO____NINE____ZERO____THREE____THREE______FOUR____SIX______ONE__ or gp_EGW__ZERO____NINE____EIGHT____NINE____SIX______FOUR____SIX______ONE__ or gp_EGW__ZERO____FOUR____FIVE____ZERO____EIGHT______FOUR____SIX______ONE__ or gp_EGV__NINE____SIX____SIX____TWO____NINE______FOUR____SIX______ONE__ or gp_EGW__ONE____TWO____EIGHT____THREE____ONE______FOUR____SIX______ONE__ or gp_EGV__NINE____SEVEN____THREE____NINE____FOUR______FOUR____SIX______ONE__ or gp_EGV__NINE____ONE____FOUR____SEVEN____SIX______FOUR____SIX______ONE__ or gp_EGV__NINE____THREE____EIGHT____EIGHT____ZERO______FOUR____SIX______ONE__ or gp_EGV__NINE____NINE____TWO____ONE____NINE______FOUR____SIX______ONE__ or gp_EGV__NINE____SEVEN____ZERO____ONE____THREE______FOUR____SIX______ONE__ or gp_EGW__ZERO____SIX____NINE____THREE____NINE______FOUR____SIX______ONE__ or gp_EGW__ZERO____ZERO____SIX____SEVEN____SIX______FOUR____SIX______ONE__ or gp_EGV__NINE____ONE____EIGHT____THREE____SIX______FOUR____SIX______ONE__ or gp_EGV__NINE____FIVE____ONE____SEVEN____SIX______FOUR____SIX______ONE__ or gp_EGW__ZERO____EIGHT____TWO____ONE____NINE______FOUR____SIX______ONE__ or gp_EGV__NINE____THREE____EIGHT____THREE____FIVE______FOUR____SIX______ONE__ or gp_EGW__ZERO____ONE____SIX____EIGHT____THREE______FOUR____SIX______ONE__ or gp_EGW__ONE____ZERO____FOUR____SEVEN____TWO______FOUR____SIX______ONE__ or gp_EGW__ONE____ONE____ZERO____NINE____SIX______FOUR____SIX______ONE__ or gp_EGV__NINE____TWO____ONE____FIVE____SIX______FOUR____SIX______ONE__ or gp_EGW__ONE____TWO____TWO____NINE____FOUR______FOUR____SIX______ONE__ or gp_EGV__NINE____TWO____ZERO____NINE____NINE______FOUR____SIX______ONE__ or gp_EGW__ZERO____SEVEN____FOUR____FOUR____EIGHT______FOUR____SIX______ONE__ or gp_EGV__NINE____SEVEN____EIGHT____SIX____ONE______FOUR____SIX______ONE__ or gp_EGW__ONE____THREE____ZERO____THREE____EIGHT______FOUR____SIX______ONE__ or gp_EGW__ZERO____FIVE____EIGHT____EIGHT____ONE______FOUR____SIX______ONE__ or gp_EGV__NINE____THREE____FIVE____ZERO____FIVE______FOUR____SIX______ONE__ or gp_EGW__ONE____FOUR____THREE____FOUR____FIVE______FOUR____SIX______ONE__ or gp_EGW__ZERO____THREE____ZERO____SEVEN____SEVEN______FOUR____SIX______ONE__ or gp_EGW__ONE____ZERO____NINE____EIGHT____NINE______FOUR____SIX______ONE__ or gp_EGW__ZERO____ZERO____TWO____NINE____SEVEN______FOUR____SIX______ONE__ or gp_EGV__NINE____THREE____FIVE____NINE____TWO______FOUR____SIX______ONE__ or gp_EGW__ZERO____SIX____FOUR____EIGHT____EIGHT______FOUR____SIX______ONE__ or gp_EGW__ONE____ONE____EIGHT____SEVEN____ZERO______FOUR____SIX______ONE__ or gp_EGW__ZERO____SIX____EIGHT____TWO____THREE______FOUR____SIX______ONE__ or gp_EGW__ZERO____THREE____TWO____SIX____SEVEN______FOUR____SIX______ONE__ or gp_EGW__ZERO____EIGHT____FIVE____ZERO____THREE______FOUR____SIX______ONE__ or gp_EGW__ONE____ZERO____FOUR____ONE____SEVEN______FOUR____SIX______ONE__ or gp_EGW__ONE____TWO____TWO____ZERO____THREE______FOUR____SIX______ONE__ or gp_EGW__ZERO____EIGHT____FIVE____TWO____TWO______FOUR____SIX______ONE__ or gp_EGW__ZERO____SEVEN____TWO____ZERO____NINE______FOUR____SIX______ONE__ or gp_EGW__ONE____TWO____FOUR____TWO____SIX______FOUR____SIX______ONE__ or gp_EGW__ZERO____FOUR____NINE____NINE____SEVEN______FOUR____SIX______ONE__ or gp_EGW__ONE____FIVE____ZERO____FIVE____NINE______FOUR____SIX______ONE__ or gp_EGV__NINE____ONE____EIGHT____THREE____ONE______FOUR____SIX______ONE__ or gp_EGV__NINE____SEVEN____ZERO____ONE____TWO______FOUR____SIX______ONE__ or gp_EGW__ONE____ONE____FOUR____EIGHT____SIX______FOUR____SIX______ONE__ or gp_EGW__ZERO____SEVEN____SIX____ZERO____SEVEN______FOUR____SIX______ONE__ or gp_EGW__ZERO____EIGHT____SEVEN____FIVE____ONE______FOUR____SIX______ONE__ or gp_EGW__ONE____FOUR____ZERO____SIX____ONE______FOUR____SIX______ONE__ or gp_EGV__NINE____THREE____EIGHT____SEVEN____SEVEN______FOUR____SIX______ONE__ or gp_EGV__NINE____SIX____FIVE____EIGHT____FOUR______FOUR____SIX______ONE__ or gp_EGV__NINE____FIVE____SEVEN____FIVE____NINE______FOUR____SIX______ONE__ or gp_EGW__ZERO____EIGHT____TWO____SEVEN____FOUR______FOUR____SIX______ONE__ or gp_EGW__ZERO____TWO____FIVE____FOUR____THREE______FOUR____SIX______ONE__ or gp_EGV__NINE____FOUR____EIGHT____EIGHT____SEVEN______FOUR____SIX______ONE__ or gp_EGW__ONE____FIVE____ONE____TWO____EIGHT______FOUR____SIX______ONE__ or gp_EGV__NINE____NINE____ZERO____ONE____FOUR______FOUR____SIX______ONE__ or gp_EGV__NINE____SIX____SEVEN____EIGHT____EIGHT______FOUR____SIX______ONE__ or gp_EGV__NINE____FOUR____FOUR____FIVE____FIVE______FOUR____SIX______ONE__ or gp_EGW__ZERO____TWO____SIX____EIGHT____ZERO______FOUR____SIX______ONE__ or gp_EGV__NINE____FIVE____SIX____FIVE____EIGHT______FOUR____SIX______ONE__ or gp_EGW__ZERO____THREE____FOUR____NINE____TWO______FOUR____SIX______ONE__ or gp_EGW__ONE____FIVE____ZERO____NINE____THREE______FOUR____SIX______ONE__ or gp_EGW__ZERO____NINE____ZERO____EIGHT____TWO______FOUR____SIX______ONE__ or gp_EGW__ONE____ONE____FOUR____THREE____ZERO______FOUR____SIX______ONE__ or gp_EGW__ZERO____FIVE____ONE____SEVEN____NINE______FOUR____SIX______ONE__ or gp_EGV__NINE____SIX____SIX____TWO____ONE______FOUR____SIX______ONE__ or gp_EGW__ONE____ZERO____ZERO____ONE____FIVE______FOUR____SIX______ONE__ or gp_EGV__NINE____FOUR____EIGHT____SEVEN____NINE______FOUR____SIX______ONE__ or gp_EGW__ONE____TWO____SIX____THREE____NINE______FOUR____SIX______ONE__ or gp_EGV__NINE____SIX____FOUR____FIVE____FIVE______FOUR____SIX______ONE__ or gp_EGW__ONE____TWO____ZERO____EIGHT____ONE______FOUR____SIX______ONE__ or gp_EGW__ZERO____NINE____THREE____ONE____FOUR______FOUR____SIX______ONE__ or gp_EGW__ZERO____ZERO____SEVEN____FOUR____ONE______FOUR____SIX______ONE__ or gp_EGW__ONE____ZERO____NINE____EIGHT____ZERO______FOUR____SIX______ONE__ or gp_EGW__ZERO____THREE____THREE____SEVEN____TWO______FOUR____SIX______ONE__ or gp_EGW__ONE____ZERO____NINE____TWO____THREE______FOUR____SIX______ONE__ or gp_EGW__ONE____THREE____THREE____SIX____THREE______FOUR____SIX______ONE__ or gp_EGV__NINE____TWO____ONE____ONE____THREE______FOUR____SIX______ONE__ or gp_EGW__ZERO____THREE____NINE____FOUR____EIGHT______FOUR____SIX______ONE__ or gp_EGW__ZERO____TWO____TWO____SIX____ZERO______FOUR____SIX______ONE__ or gp_EGV__NINE____SIX____FIVE____THREE____FOUR______FOUR____SIX______ONE__ or gp_EGW__ZERO____SIX____NINE____NINE____TWO______FOUR____SIX______ONE__ or gp_EGW__ZERO____SEVEN____ZERO____ZERO____THREE______FOUR____SIX______ONE__ or gp_EGV__NINE____THREE____SEVEN____EIGHT____NINE______FOUR____SIX______ONE__ or gp_EGV__NINE____NINE____ONE____FIVE____EIGHT______FOUR____SIX______ONE__ or gp_EGW__ONE____ONE____TWO____SEVEN____EIGHT______FOUR____SIX______ONE__ or gp_EGW__ONE____ONE____SEVEN____NINE____TWO______FOUR____SIX______ONE__ or gp_EGW__ONE____ONE____ZERO____EIGHT____FOUR______FOUR____SIX______ONE__ or gp_EGW__ZERO____EIGHT____EIGHT____EIGHT____SEVEN______FOUR____SIX______ONE__ or gp_EGV__NINE____EIGHT____NINE____EIGHT____SEVEN______FOUR____SIX______ONE__ or gp_EGV__NINE____FIVE____ZERO____SEVEN____THREE______FOUR____SIX______ONE__ or gp_EGV__NINE____FOUR____THREE____SEVEN____TWO______FOUR____SIX______ONE__ or gp_EGV__NINE____THREE____SEVEN____NINE____ZERO______FOUR____SIX______ONE__ or gp_EGV__NINE____SEVEN____ONE____FIVE____FIVE______FOUR____SIX______ONE__ or gp_EGW__ONE____FOUR____ONE____SEVEN____ONE______FOUR____SIX______ONE__ or gp_EGW__ONE____THREE____EIGHT____FOUR____THREE______FOUR____SIX______ONE__ or gp_EGV__NINE____SIX____SEVEN____SIX____ZERO______FOUR____SIX______ONE__ or gp_EGW__ONE____ONE____ZERO____SEVEN____FOUR______FOUR____SIX______ONE__ or gp_EGV__NINE____SIX____ZERO____SEVEN____FOUR______FOUR____SIX______ONE__ or gp_EGW__ONE____ONE____EIGHT____NINE____EIGHT______FOUR____SIX______ONE__ or gp_EGW__ONE____ZERO____ZERO____FIVE____THREE______FOUR____SIX______ONE__ or gp_EGV__NINE____SIX____NINE____FOUR____FIVE______FOUR____SIX______ONE__ or gp_EGW__ZERO____ONE____NINE____FIVE____EIGHT______FOUR____SIX______ONE__ or gp_EGW__ZERO____NINE____TWO____SIX____NINE______FOUR____SIX______ONE__ or gp_EGV__NINE____SIX____ONE____EIGHT____THREE______FOUR____SIX______ONE__ or gp_EGW__ZERO____ZERO____SIX____EIGHT____EIGHT______FOUR____SIX______ONE__ or gp_EGV__NINE____ONE____FIVE____THREE____THREE______FOUR____SIX______ONE__ or gp_EGW__ONE____THREE____SEVEN____SIX____TWO______FOUR____SIX______ONE__ or gp_EGV__NINE____FIVE____ONE____SEVEN____SEVEN______FOUR____SIX______ONE__ or gp_EGW__ONE____FOUR____FIVE____FOUR____FOUR______FOUR____SIX______ONE__ or gp_EGV__NINE____TWO____FIVE____SEVEN____TWO______FOUR____SIX______ONE__ or gp_EGV__NINE____FIVE____TWO____SIX____THREE______FOUR____SIX______ONE__ or gp_EGW__ONE____ONE____TWO____ONE____TWO______FOUR____SIX______ONE__ or gp_EGW__ZERO____EIGHT____ZERO____FOUR____THREE______FOUR____SIX______ONE__ or gp_EGW__ONE____FOUR____NINE____EIGHT____FOUR______FOUR____SIX______ONE__ or gp_EGV__NINE____TWO____THREE____TWO____ONE______FOUR____SIX______ONE__ or gp_EGV__NINE____FIVE____EIGHT____ZERO____ZERO______FOUR____SIX______ONE__ or gp_EGV__NINE____SEVEN____NINE____ZERO____THREE______FOUR____SIX______ONE__ or gp_EGV__NINE____EIGHT____NINE____SEVEN____FIVE______FOUR____SIX______ONE__ or gp_EGV__NINE____SIX____ZERO____ZERO____SIX______FOUR____SIX______ONE__ or gp_EGW__ONE____ZERO____SEVEN____THREE____EIGHT______FOUR____SIX______ONE__ or gp_EGW__ZERO____ONE____FOUR____NINE____FOUR______FOUR____SIX______ONE__ or gp_EGV__NINE____EIGHT____THREE____THREE____NINE______FOUR____SIX______ONE__ or gp_EGW__ONE____TWO____THREE____SIX____ONE______FOUR____SIX______ONE__ or gp_EGV__NINE____EIGHT____THREE____SIX____TWO______FOUR____SIX______ONE__ or gp_EGW__ZERO____NINE____FOUR____SIX____FIVE______FOUR____SIX______ONE__ or gp_EGW__ZERO____FOUR____TWO____SIX____TWO______FOUR____SIX______ONE__ or gp_EGW__ONE____FOUR____TWO____SEVEN____ONE______FOUR____SIX______ONE__ or gp_EGW__ZERO____TWO____ONE____TWO____TWO______FOUR____SIX______ONE__ or gp_EGW__ONE____TWO____THREE____SEVEN____THREE______FOUR____SIX______ONE__ or gp_EGV__NINE____ONE____FOUR____EIGHT____THREE______FOUR____SIX______ONE__ or gp_EGV__NINE____TWO____EIGHT____NINE____TWO______FOUR____SIX______ONE__ or gp_EGW__ONE____ZERO____THREE____NINE____NINE______FOUR____SIX______ONE__ or gp_EGW__ZERO____SEVEN____FOUR____FIVE____FOUR______FOUR____SIX______ONE__ or gp_EGW__ONE____ZERO____ZERO____ONE____EIGHT______FOUR____SIX______ONE__ or gp_EGV__NINE____SEVEN____FOUR____FIVE____ZERO______FOUR____SIX______ONE__ or gp_EGW__ZERO____ONE____NINE____FOUR____SEVEN______FOUR____SIX______ONE__ or gp_EGV__NINE____TWO____ZERO____SIX____TWO______FOUR____SIX______ONE__ or gp_EGV__NINE____FIVE____FIVE____TWO____EIGHT______FOUR____SIX______ONE__ or gp_EGW__ZERO____FIVE____FOUR____TWO____FOUR______FOUR____SIX______ONE__ or gp_EGW__ZERO____SEVEN____EIGHT____FIVE____ONE______FOUR____SIX______ONE__ or gp_EGW__ZERO____FIVE____FOUR____ZERO____SEVEN______FOUR____SIX______ONE__ or gp_EGW__ZERO____TWO____ZERO____SEVEN____EIGHT______FOUR____SIX______ONE__ or gp_EGV__NINE____NINE____FOUR____EIGHT____ONE______FOUR____SIX______ONE__ or gp_EGV__NINE____NINE____NINE____ZERO____THREE______FOUR____SIX______ONE__ or gp_EGW__ZERO____THREE____NINE____EIGHT____FIVE______FOUR____SIX______ONE__ or gp_EGW__ONE____FIVE____ONE____ONE____EIGHT______FOUR____SIX______ONE__ or gp_EGW__ZERO____SEVEN____ZERO____SEVEN____EIGHT______FOUR____SIX______ONE__ or gp_EGV__NINE____ONE____TWO____FOUR____ONE______FOUR____SIX______ONE__ or gp_EGV__NINE____EIGHT____ONE____TWO____SIX______FOUR____SIX______ONE__ or gp_EGV__NINE____FIVE____TWO____SEVEN____ZERO______FOUR____SIX______ONE__ or gp_EGW__ZERO____ZERO____EIGHT____NINE____NINE______FOUR____SIX______ONE__ or gp_EGV__NINE____FIVE____SEVEN____EIGHT____EIGHT______FOUR____SIX______ONE__ or gp_EGV__NINE____EIGHT____TWO____SEVEN____SIX______FOUR____SIX______ONE__ or gp_EGW__ONE____ZERO____TWO____THREE____SIX______FOUR____SIX______ONE__ or gp_EGV__NINE____THREE____SEVEN____TWO____EIGHT______FOUR____SIX______ONE__ or gp_EGW__ONE____TWO____TWO____SIX____SEVEN______FOUR____SIX______ONE__ or gp_EGV__NINE____NINE____ZERO____FOUR____ONE______FOUR____SIX______ONE__ or gp_EGV__NINE____FOUR____EIGHT____FIVE____SIX______FOUR____SIX______ONE__ or gp_EGW__ZERO____FOUR____ONE____SIX____NINE______FOUR____SIX______ONE__ or gp_EGW__ZERO____TWO____TWO____EIGHT____SIX______FOUR____SIX______ONE__ or gp_EGV__NINE____EIGHT____FOUR____SEVEN____FOUR______FOUR____SIX______ONE__ or gp_EGW__ZERO____TWO____THREE____TWO____ZERO______FOUR____SIX______ONE__ or gp_EGW__ZERO____SIX____ZERO____SIX____FIVE______FOUR____SIX______ONE__ or gp_EGV__NINE____ONE____TWO____TWO____ZERO______FOUR____SIX______ONE__ or gp_EGW__ZERO____EIGHT____NINE____FOUR____ONE______FOUR____SIX______ONE__ or gp_EGW__ONE____FOUR____ONE____FIVE____ONE______FOUR____SIX______ONE__ or gp_EGW__ZERO____FOUR____THREE____TWO____EIGHT______FOUR____SIX______ONE__ or gp_EGW__ONE____THREE____FOUR____NINE____TWO______FOUR____SIX______ONE__ or gp_EGV__NINE____EIGHT____SIX____ZERO____SEVEN______FOUR____SIX______ONE__ or gp_EGW__ONE____ZERO____ONE____ZERO____ZERO______FOUR____SIX______ONE__ or gp_EGW__ZERO____ONE____SIX____SIX____ONE______FOUR____SIX______ONE__ or gp_EGW__ONE____THREE____THREE____ZERO____EIGHT______FOUR____SIX______ONE__ or gp_EGW__ONE____ONE____SEVEN____NINE____THREE______FOUR____SIX______ONE__ or gp_EGW__ONE____ONE____TWO____THREE____NINE______FOUR____SIX______ONE__ or gp_EGW__ZERO____EIGHT____FIVE____TWO____THREE______FOUR____SIX______ONE__ or gp_EGW__ZERO____TWO____ONE____NINE____NINE______FOUR____SIX______ONE__ or gp_EGW__ZERO____TWO____NINE____ZERO____THREE______FOUR____SIX______ONE__ or gp_EGV__NINE____SIX____SEVEN____TWO____NINE______FOUR____SIX______ONE__ or gp_EGV__NINE____SIX____ONE____SEVEN____ONE______FOUR____SIX______ONE__ or gp_EGV__NINE____FIVE____SEVEN____NINE____SEVEN______FOUR____SIX______ONE__ or gp_EGW__ZERO____THREE____SEVEN____ONE____SEVEN______FOUR____SIX______ONE__ or gp_EGV__NINE____SIX____EIGHT____SIX____NINE______FOUR____SIX______ONE__ or gp_EGV__NINE____THREE____EIGHT____NINE____ONE______FOUR____SIX______ONE__ or gp_EGV__NINE____FOUR____SIX____TWO____SIX______FOUR____SIX______ONE__ or gp_EGV__NINE____SEVEN____FIVE____EIGHT____THREE______FOUR____SIX______ONE__ or gp_EGW__ONE____TWO____SEVEN____EIGHT____ZERO______FOUR____SIX______ONE__ or gp_EGW__ONE____ONE____EIGHT____TWO____ZERO______FOUR____SIX______ONE__ or gp_EGV__NINE____FIVE____SEVEN____ZERO____SEVEN______FOUR____SIX______ONE__ or gp_EGV__NINE____ONE____TWO____EIGHT____ZERO______FOUR____SIX______ONE__ or gp_EGV__NINE____FOUR____ZERO____TWO____FOUR______FOUR____SIX______ONE__ or gp_EGV__NINE____SIX____ZERO____TWO____ONE______FOUR____SIX______ONE__ or gp_EGW__ZERO____FIVE____EIGHT____SEVEN____NINE______FOUR____SIX______ONE__ or gp_EGV__NINE____FIVE____THREE____FIVE____FOUR______FOUR____SIX______ONE__ or gp_EGW__ZERO____FIVE____FIVE____THREE____ZERO______FOUR____SIX______ONE__ or gp_EGW__ONE____ONE____ONE____SIX____ZERO______FOUR____SIX______ONE__ or gp_EGW__ONE____FOUR____ONE____EIGHT____THREE______FOUR____SIX______ONE__ or gp_EGV__NINE____NINE____EIGHT____FOUR____FIVE______FOUR____SIX______ONE__ or gp_EGV__NINE____ONE____EIGHT____TWO____EIGHT______FOUR____SIX______ONE__ or gp_EGV__NINE____EIGHT____SIX____TWO____FIVE______FOUR____SIX______ONE__ or gp_EGV__NINE____EIGHT____ONE____ONE____SEVEN______FOUR____SIX______ONE__ or gp_EGV__NINE____SEVEN____EIGHT____EIGHT____THREE______FOUR____SIX______ONE__ or gp_EGW__ONE____TWO____THREE____NINE____FIVE______FOUR____SIX______ONE__ or gp_EGW__ZERO____THREE____SEVEN____EIGHT____EIGHT______FOUR____SIX______ONE__ or gp_EGV__NINE____THREE____EIGHT____TWO____FIVE______FOUR____SIX______ONE__ or gp_EGV__NINE____SIX____TWO____FOUR____SEVEN______FOUR____SIX______ONE__ or gp_EGW__ZERO____SEVEN____SIX____FIVE____SEVEN______FOUR____SIX______ONE__ or gp_EGV__NINE____FIVE____SEVEN____TWO____NINE______FOUR____SIX______ONE__ or gp_EGW__ZERO____FIVE____FIVE____ZERO____THREE______FOUR____SIX______ONE__ or gp_EGV__NINE____ONE____EIGHT____SIX____ZERO______FOUR____SIX______ONE__ or gp_EGW__ZERO____SEVEN____TWO____SIX____SEVEN______FOUR____SIX______ONE__ or gp_EGW__ONE____ZERO____FOUR____FOUR____TWO______FOUR____SIX______ONE__ or gp_EGV__NINE____TWO____FOUR____EIGHT____ONE______FOUR____SIX______ONE__ or gp_EGW__ZERO____FOUR____SEVEN____FOUR____SIX______FOUR____SIX______ONE__ or gp_EGW__ONE____ONE____THREE____ZERO____TWO______FOUR____SIX______ONE__ or gp_EGW__ZERO____EIGHT____THREE____ZERO____EIGHT______FOUR____SIX______ONE__ or gp_EGW__ONE____THREE____EIGHT____SIX____FIVE______FOUR____SIX______ONE__ or gp_EGV__NINE____TWO____FOUR____EIGHT____TWO______FOUR____SIX______ONE__ or gp_EGW__ZERO____ZERO____FIVE____SIX____FIVE______FOUR____SIX______ONE__ or gp_EGW__ONE____ZERO____FOUR____ZERO____FIVE______FOUR____SIX______ONE__ or gp_EGW__ZERO____EIGHT____NINE____ONE____TWO______FOUR____SIX______ONE__ or gp_EGW__ONE____TWO____EIGHT____FOUR____FIVE______FOUR____SIX______ONE__ or gp_EGW__ZERO____TWO____FIVE____ONE____FIVE______FOUR____SIX______ONE__ or gp_EGV__NINE____ONE____FOUR____FIVE____SIX______FOUR____SIX______ONE__ or gp_EGW__ONE____TWO____NINE____TWO____ONE______FOUR____SIX______ONE__ or gp_EGW__ZERO____SIX____TWO____ONE____NINE______FOUR____SIX______ONE__ or gp_EGV__NINE____SIX____FOUR____TWO____EIGHT______FOUR____SIX______ONE__ or gp_EGW__ONE____ZERO____THREE____ZERO____ONE______FOUR____SIX______ONE__ or gp_EGV__NINE____FIVE____NINE____NINE____SIX______FOUR____SIX______ONE__ or gp_EGW__ZERO____EIGHT____SIX____FOUR____TWO______FOUR____SIX______ONE__ or gp_EGW__ZERO____FOUR____THREE____SEVEN____EIGHT______FOUR____SIX______ONE__ or gp_EGW__ONE____FIVE____THREE____ZERO____FIVE______FOUR____SIX______ONE__ or gp_EGV__NINE____SEVEN____FIVE____EIGHT____SEVEN______FOUR____SIX______ONE__ or gp_EGV__NINE____FIVE____SIX____FIVE____SEVEN______FOUR____SIX______ONE__ or gp_EGW__ZERO____FOUR____ONE____THREE____NINE______FOUR____SIX______ONE__ or gp_EGW__ONE____ZERO____EIGHT____SIX____SEVEN______FOUR____SIX______ONE__ or gp_EGW__ZERO____FIVE____ONE____EIGHT____THREE______FOUR____SIX______ONE__ or gp_EGW__ZERO____NINE____FOUR____SEVEN____EIGHT______FOUR____SIX______ONE__ or gp_EGW__ZERO____SIX____ZERO____SIX____SIX______FOUR____SIX______ONE__ or gp_EGW__ZERO____ONE____SEVEN____SIX____FIVE______FOUR____SIX______ONE__ or gp_EGV__NINE____TWO____ONE____FOUR____SEVEN______FOUR____SIX______ONE__ or gp_EGW__ONE____FOUR____FIVE____SIX____NINE______FOUR____SIX______ONE__ or gp_EGW__ONE____ZERO____SEVEN____SIX____SEVEN______FOUR____SIX______ONE__ or gp_EGW__ONE____FIVE____TWO____TWO____THREE______FOUR____SIX______ONE__ or gp_EGW__ZERO____ZERO____ZERO____FOUR____EIGHT______FOUR____SIX______ONE__ or gp_EGV__NINE____TWO____THREE____EIGHT____SIX______FOUR____SIX______ONE__ or gp_EGW__ZERO____THREE____ZERO____ONE____TWO______FOUR____SIX______ONE__ or gp_EGV__NINE____FIVE____SIX____TWO____SEVEN______FOUR____SIX______ONE__ or gp_EGW__ZERO____EIGHT____FOUR____NINE____SEVEN______FOUR____SIX______ONE__ or gp_EGV__NINE____ONE____SIX____SEVEN____NINE______FOUR____SIX______ONE__ or gp_EGV__NINE____SIX____EIGHT____ONE____FIVE______FOUR____SIX______ONE__ or gp_EGV__NINE____FOUR____FIVE____SEVEN____SEVEN______FOUR____SIX______ONE__ or gp_EGV__NINE____FOUR____THREE____NINE____SIX______FOUR____SIX______ONE__ or gp_EGV__NINE____FIVE____THREE____TWO____EIGHT______FOUR____SIX______ONE__ or gp_EGV__NINE____SEVEN____ZERO____FOUR____FIVE______FOUR____SIX______ONE__ or gp_EGW__ZERO____EIGHT____FIVE____TWO____FOUR______FOUR____SIX______ONE__ or gp_EGW__ZERO____SIX____SIX____SEVEN____ZERO______FOUR____SIX______ONE__ or gp_EGW__ZERO____FOUR____ONE____ONE____ZERO______FOUR____SIX______ONE__ or gp_EGV__NINE____FOUR____ZERO____SIX____FOUR______FOUR____SIX______ONE__ or gp_EGW__ZERO____NINE____ONE____ZERO____EIGHT______FOUR____SIX______ONE__ or gp_EGW__ZERO____THREE____SEVEN____NINE____ZERO______FOUR____SIX______ONE__ or gp_EGV__NINE____SEVEN____EIGHT____SEVEN____SEVEN______FOUR____SIX______ONE__ or gp_EGW__ZERO____FIVE____EIGHT____SEVEN____ZERO______FOUR____SIX______ONE__ or gp_EGW__ZERO____TWO____TWO____EIGHT____ZERO______FOUR____SIX______ONE__ or gp_EGW__ZERO____THREE____FOUR____FIVE____FIVE______FOUR____SIX______ONE__ or gp_EGW__ZERO____THREE____ZERO____NINE____TWO______FOUR____SIX______ONE__ or gp_EGV__NINE____FIVE____FIVE____TWO____SIX______FOUR____SIX______ONE__ or gp_EGW__ZERO____EIGHT____TWO____SEVEN____SIX______FOUR____SIX______ONE__ or gp_EGW__ZERO____EIGHT____FOUR____THREE____FIVE______FOUR____SIX______ONE__ or gp_EGW__ZERO____THREE____FIVE____ONE____FIVE______FOUR____SIX______ONE__ or gp_EGW__ZERO____FOUR____SIX____THREE____ZERO______FOUR____SIX______ONE__ or gp_EGW__ONE____THREE____THREE____NINE____EIGHT______FOUR____SIX______ONE__ or gp_EGW__ZERO____SIX____SIX____FIVE____ONE______FOUR____SIX______ONE__ or gp_EGV__NINE____THREE____TWO____ZERO____SEVEN______FOUR____SIX______ONE__ or gp_EGW__ZERO____TWO____SEVEN____NINE____ONE______FOUR____SIX______ONE__ or gp_EGW__ONE____ZERO____ZERO____ONE____NINE______FOUR____SIX______ONE__ or gp_EGW__ONE____ONE____SIX____TWO____ONE______FOUR____SIX______ONE__ or gp_EGW__ZERO____ONE____NINE____ZERO____ONE______FOUR____SIX______ONE__ or gp_EGW__ZERO____ZERO____FIVE____NINE____EIGHT______FOUR____SIX______ONE__ or gp_EGW__ZERO____SEVEN____TWO____ZERO____EIGHT______FOUR____SIX______ONE__ or gp_EGW__ZERO____SEVEN____TWO____FIVE____FIVE______FOUR____SIX______ONE__ or gp_EGW__ZERO____ONE____TWO____THREE____SIX______FOUR____SIX______ONE__ or gp_EGW__ONE____FIVE____TWO____FIVE____FOUR______FOUR____SIX______ONE__ or gp_EGV__NINE____SEVEN____THREE____NINE____ONE______FOUR____SIX______ONE__ or gp_EGW__ONE____THREE____THREE____EIGHT____ZERO______FOUR____SIX______ONE__ or gp_EGV__NINE____TWO____NINE____NINE____THREE______FOUR____SIX______ONE__ or gp_EGW__ONE____ZERO____FOUR____ZERO____FOUR______FOUR____SIX______ONE__ or gp_EGW__ONE____ZERO____FIVE____SEVEN____FIVE______FOUR____SIX______ONE__ or gp_EGW__ZERO____ZERO____ONE____FOUR____ZERO______FOUR____SIX______ONE__ or gp_EGV__NINE____SEVEN____SEVEN____NINE____EIGHT______FOUR____SIX______ONE__ or gp_EGV__NINE____TWO____SIX____NINE____ONE______FOUR____SIX______ONE__ or gp_EGW__ONE____THREE____EIGHT____SEVEN____ONE______FOUR____SIX______ONE__ or gp_EGV__NINE____THREE____ZERO____SIX____TWO______FOUR____SIX______ONE__ or gp_EGV__NINE____FIVE____THREE____ONE____SEVEN______FOUR____SIX______ONE__ or gp_EGW__ONE____FOUR____FOUR____ONE____ZERO______FOUR____SIX______ONE__ or gp_EGV__NINE____THREE____SIX____TWO____ZERO______FOUR____SIX______ONE__ or gp_EGW__ZERO____TWO____FIVE____THREE____TWO______FOUR____SIX______ONE__ or